One subsystem of S1SBMLmodel (Benjamin-Reyes-S/MitoCore-curation-workflow), a genome-scale metabolic model of Homo sapiens: 3 reactions and 4 genes.

- H2O + D-Glucose 6-phosphate → Orthophosphate + D-Glucose in the cytosol. G6PPer alpha-D-Glucose 6-phosphate + H2O --> alpha-D-Glucose + Orthophosphate (EC 3.1.3.9, 3.1.3.1, 3.1.3.104, 3.1.3.2, 3.1.3.23, 3.1.3.25, 3.1.3.29, 3.1.3.58), encoded by G6PC1. Closed in the default model.
- H2O + D-Fructose 1,6-bisphosphate → Orthophosphate + D-Fructose 6-phosphate in the cytosol. FBP beta-D-Fructose 1,6-bisphosphate + H2O --> beta-D-Fructose 6-phosphate + Orthophosphate (EC 3.1.3.11), encoded by FBP1 or FBP2. Closed in the default model.
- Oxaloacetate + GTP → CO2 + Phosphoenolpyruvate + GDP in the cytosol. PEPCK GTP + oxaloacetate --> GDP + phosphoenolpyruvate + CO2 (EC 4.1.1.32), encoded by PCK1.

Subsystem: Gluconeogenesis